A KEGG organism pathway
Organism: Moraxella catarrhalis BBH18 (Prokaryotes > Bacteria > other Gammaproteobacteria > Moraxella)
Derived from the reference map by orthology, which does not show that the pathway is active here.

Reactions
  1D-myo-Inositol 3-phosphate => myo-Inositol. 1D-myo-Inositol 3-phosphate + H2O <=> myo-Inositol + Orthophosphate (R01187, EC 3.1.3.25). Catalysed by myo-inositol-1(or 4)-monophosphatase: suhB (MCR_1409).
  Inositol 1-phosphate => myo-Inositol. Inositol 1-phosphate + H2O <=> myo-Inositol + Orthophosphate (R01185, EC 3.1.3.25). Catalysed by myo-inositol-1(or 4)-monophosphatase: suhB.
  Glycerone phosphate => D-Glyceraldehyde 3-phosphate. D-Glyceraldehyde 3-phosphate <=> Glycerone phosphate (R01015, EC 5.3.1.1). Catalysed by triosephosphate isomerase (TIM): tpiA (MCR_1772).
  myo-Inositol 4-phosphate => myo-Inositol. myo-Inositol 4-phosphate + H2O <=> myo-Inositol + Orthophosphate (R01186, EC 3.1.3.25). Catalysed by myo-inositol-1(or 4)-monophosphatase: suhB.

The pathway described above: Inositol phosphate metabolism - Moraxella catarrhalis BBH18
KEGG pathway mct00562
Class: Metabolism > Carbohydrate metabolism
